Pyruvate metabolism in Arenibacter algicola
Subsystem of KBase model GCF_002234495.1, a genome-scale metabolic model of Arenibacter algicola. It holds 7 reactions and 10 genes.
The model file names no subsystems; reactions are grouped by the subsystem or pathway that their identifiers have in BiGG, VMH, KEGG or MetaCyc, so a group may be only a fragment of its pathway.

1. (R)-Lactate:ferricytochrome-c 2-oxidoreductase (rxn00146_c0), EC 1.1.2.4
   2 Cytochrome c3+ + D-Lactate <-> Pyruvate + 2 H+ + 2 Cytochrome c2+  (cytosol)
   Genes: AREALGSMS7_RS11430 and AREALGSMS7_RS17210
   KEGG R00197

2. ATP:pyruvate,water phosphotransferase (rxn00147_c0), EC 2.7.9.2
   H2O + ATP + Pyruvate -> Phosphate + AMP + Phosphoenolpyruvate + 3 H+  (cytosol)
   Genes: AREALGSMS7_RS17455 and AREALGSMS7_RS19525 and AREALGSMS7_RS13235
   KEGG R00199

3. phosphate:oxaloacetate carboxy-lyase (adding phosphate;phosphoenolpyruvate-forming) (rxn00251_c0), EC 4.1.1.31
   Phosphate + Oxaloacetate + H+ <-> H2O + CO2 + Phosphoenolpyruvate  (cytosol)
   Genes: AREALGSMS7_RS10110
   KEGG R00345

4. (R)-Lactate:NAD+ oxidoreductase (rxn00500_c0), EC 1.1.1.28
   NAD + D-Lactate <-> NADH + Pyruvate + H+  (cytosol)
   Genes: AREALGSMS7_RS11430 and AREALGSMS7_RS17210
   KEGG R00704

5. (S)-Lactate:ferricytochrome-c 2-oxidoreductase (rxn00145_c0), EC 1.1.2.3
   2 Cytochrome c3+ + L-Lactate <-> Pyruvate + 2 H+ + 2 Cytochrome c2+  (cytosol)
   Genes: AREALGSMS7_RS08415
   KEGG R00196

6. (S)-lactaldehyde:NAD+ oxidoreductase (rxn01053_c0), EC 1.2.1.-, 1.2.1.21, 1.2.1.22
   H2O + NAD + L-Lactaldehyde <-> NADH + 2 H+ + L-Lactate  (cytosol)
   Genes: AREALGSMS7_RS05105 or AREALGSMS7_RS15355
   KEGG R01446

7. (S)-Malate:NADP+ oxidoreductase(oxaloacetate-decarboxylating) (rxn00161_c0), EC 1.1.1.40
   NADP + L-Malate -> NADPH + CO2 + Pyruvate  (cytosol)
   Genes: AREALGSMS7_RS11155
   KEGG R00216